One subsystem of Zm_model_may_16_anaerobic_GF_2026_isobutanol (nnguyen3/Zmobilis-OptKnock), a genome-scale metabolic model of Zymomonas mobilis subsp. mobilis ZM4 = ATCC 31821: 19 reactions and 18 genes.

1. Fructose-bisphosphatase, EC 3.1.3.11
   D-Fructose 1,6-bisphosphate + H2O → Phosphate + D-Fructose 6-phosphate  (cytosol)
   Genes: ZMO1_ZMO0482

2. Glucose-6-phosphate isomerase, EC 5.3.1.9
   D-Glucose 6-phosphate ⇌ D-Fructose 6-phosphate  (cytosol)
   Genes: ZMO1_ZMO1212

3. Enolase, EC 4.2.1.11
   D-Glycerate 2-phosphate ⇌ Phosphoenolpyruvate + H2O  (cytosol)
   Genes: ZMO1_ZMO1608

4. Pyruvate kinase, EC 2.7.1.40
   Phosphoenolpyruvate + H+ + ADP → ATP + Pyruvate  (cytosol)
   Genes: ZMO1_ZMO0152

5. Phosphoenolpyruvate synthase, EC 2.7.9.2
   ATP + H2O + Pyruvate → Phosphoenolpyruvate + 2 H+ + Phosphate + AMP  (cytosol)
   Genes: ZMO1_ZMO1651

6. Pyruvate dehydrogenase, EC 1.2.1, 1.2.1.51, 1.2.4.1
   NAD+ + Pyruvate + CoA → Acetyl-CoA + NADH + CO2  (cytosol)
   Genes: ZMO1_ZMO0512 and ZMO1_ZMO1605 and ZMO1_ZMO1606 and ZMO1_ZMO0510

7. Fructose-bisphosphate aldolase, EC 4.1.2.13
   D-Fructose 1,6-bisphosphate ⇌ Dihydroxyacetone phosphate + Glyceraldehyde 3-phosphate  (cytosol)
   Genes: ZMO1_ZMO0179

8. Triose-phosphate isomerase, EC 5.3.1.1
   Dihydroxyacetone phosphate ⇌ Glyceraldehyde 3-phosphate  (cytosol)
   Genes: ZMO1_ZMO0465

9. Glyceraldehyde-3-phosphate dehydrogenase, EC 1.2.1.12, 1.2.1.59
   NAD+ + Glyceraldehyde 3-phosphate + Phosphate ⇌ 3-Phospho-D-glyceroyl phosphate + H+ + NADH  (cytosol)
   Genes: ZMO1_ZMO0177

10. Phosphoglycerate kinase, EC 2.7.2.3
   3-Phospho-D-glycerate + ATP ⇌ 3-Phospho-D-glyceroyl phosphate + ADP  (cytosol)
   Genes: ZMO1_ZMO0178

11. Phosphoglycerate mutase, EC 5.4.2.1, 5.4.2.11, 5.4.2.12
   D-Glycerate 2-phosphate ⇌ 3-Phospho-D-glycerate  (cytosol)
   Genes: ZMO1_ZMO1240

12. Glucose-1-phosphatase, EC 3.1.3.10
   H2O + D-Glucose 1-phosphate → D-Glucose + Phosphate  (periplasm)

13. Glucose-1-phosphate adenylyltransferase, EC 2.7.7.27
   H+ + ATP + D-Glucose 1-phosphate → ADPglucose + Diphosphate  (cytosol)
   Genes: ZMO1_ZMO1100 or ZMO1_ZMO1767

14. Glycogen synthase (ADPGlc), EC 2.4.1.21
   ADPglucose → H+ + ADP + Glycogen  (cytosol)

15. Glycogen phosphorylase
   Phosphate + Glycogen → D-Glucose 1-phosphate  (cytosol)

16. Glucose-1-phosphatase, EC 3.1.3.10
   D-Glucose 1-phosphate + H2O → Phosphate + D-Glucose  (cytosol)
   Genes: ZMO1_ZMO0061

17. Hexokinase (D-glucose:ATP), EC 2.7.1.1, 2.7.1.2
   D-Glucose + ATP → H+ + ADP + D-Glucose 6-phosphate  (cytosol)
   Genes: ZMO1_ZMO0369

18. 1,4-alpha-glucan branching enzyme (glycogen -> bglycogen), EC 2.4.1.18
   Glycogen → Branching glycogen  (cytosol)

19. Glycogen debranching enzyme (bglycogen -> glycogen), EC 2.4.1.18
   Branching glycogen → Glycogen  (cytosol)

Genes: ZMO1_ZMO0482, ZMO1_ZMO1100, ZMO1_ZMO1767, ZMO1_ZMO0152, ZMO1_ZMO0061, ZMO1_ZMO1608, ZMO1_ZMO0179, ZMO1_ZMO1651, ZMO1_ZMO1212, ZMO1_ZMO0178, ZMO1_ZMO0177, ZMO1_ZMO0369, ZMO1_ZMO0512, ZMO1_ZMO1605, ZMO1_ZMO1606, ZMO1_ZMO0510, ZMO1_ZMO1240, ZMO1_ZMO0465

Subsystem: Glycolysis/Gluconeogenesis